Symbiobacterium_thermophilum_IAM_14863_SEED_model (yw595/SEED): Sialic Acid Metabolism
Organism: Symbiobacterium thermophilum IAM 14863
4 reactions and 3 genes.

reaction | equation | compartment | EC | gene rule | PMID
Acetyl-CoA:D-glucosamine-1-phosphate N-acetyltransferase | Acetyl-CoA + D-Glucosamine1-phosphate → CoA + H+ + N-Acetyl-D-glucosamine1-phosphate | cytosol | 2.3.1.4 | peg.3110 | -
UTP:N-acetyl-alpha-D-glucosamine-1-phosphate uridylyltransferase | UTP + N-Acetyl-D-glucosamine1-phosphate ⇌ PPi + UDP-N-acetylglucosamine | cytosol | 2.7.7.23 | peg.3110 | -
UDP-N-acetyl-D-glucosamine 2-epimerase | UDP-N-acetylglucosamine ⇌ UDP-N-acetyl-D-mannosamine | cytosol | 5.1.3.14 | peg.79 | -
D-Glucosamine 1-phosphate 1,6-phosphomutase | D-Glucosamine1-phosphate ⇌ D-Glucosamine phosphate | cytosol | 5.4.2.2 | peg.191 | -